One subsystem of AGORA2 Escherichia coli 2735000, a genome-scale metabolic model of Escherichia coli 2735000, version 2.01: 6 reactions and 6 genes.

1. UDP-apiose:apigenin 7-O-beta-D-glucoside 2-O-beta-D-apiofuranosyltransferase
   Apigenin 7-O-beta-D-glucoside + UDP-apiose <-> Apigenin 7-O-[beta-D-apiosyl-(1->2)-beta-D-glucoside] + H+ + UDP  (cytosol)
   Genes: EC2735000_RS01970

2. ATP:L-arabinose 1-phosphotransferase
   L-arabinose + ATP <-> ADP + beta-L-Arabinose 1-phosphate  (cytosol)
   Genes: WP_001766432.1 or EC2735000_RS21865

3. a-galactosidase (melibiose), EC 3.2.1.22
   H2O + Melibiose -> D-Galactose + D-glucose  (cytosol)
   Genes: EC2735000_RS23165
   MetaNetX MNXR93706

4. a-galactosidase (stachyose), EC 3.2.1.22
   H2O + Stachyose <-> D-Galactose + Raffinose  (cytosol)
   Genes: EC2735000_RS23165
   MetaNetX MNXR35877

5. Raffinose galactohydrolase, EC 3.2.1.22
   H2O + Raffinose -> D-Galactose + Sucrose  (cytosol)
   Genes: EC2735000_RS23165
   MetaNetX MNXR32322

6. sucrose hydrolyzing enzyme, EC 3.2.1.26
   H2O + Sucrose -> D-Fructose + D-glucose  (cytosol)
   Genes: WP_000648991.1 or EC2735000_RS03650
   MetaNetX MNXR93687

Subsystem: Plant polysaccharide degradation